AGORA2 Escherichia coli DEC11B: Glycerophospholipid metabolism (part 1 of 2)
Organism: Escherichia coli DEC11B
203 reactions and 72 genes.

1. CDPcholine:1-alkenyl-2-acylglycerol cholinephosphotransferase
   1-Alkenyl-2-acylglycerol + CDPcholine <-> Choline plasmalogen + CMP + H+  (cytosol)
   Genes: WP_001297350.1

2. Acetyl-CoA:1-alkyl-sn-glycero-3-phosphate 2-O-acetyltransferase
   1-alkyl-sn-glycerol 3-phosphate(1-) + Acetyl-CoA + H+ <-> 2-Acetyl-1-alkyl-sn-glycero-3-phosphate + CoA  (cytosol)
   Genes: BD59_RS14720 or WP_000989414.1

3. 14-methyl-hexa-decanoyl-ACP[acyl-carrier-protein] transferase, EC 2.3.1.180
   14-methyl-hexa-decanoyl-ACP + CoA <-> acyl carrier protein + fa12coa,Anteiso-C17:0 CoA Anteisoheptadecanoyl-CoA  (cytosol)
   Genes: BD59_RS18930

4. 2-methylbutanoyl-CoA[acyl-carrier-protein] transferase, EC 2.3.1.180
   2-methylbutanoyl-CoA(4-) + acyl carrier protein <-> 2-methylbutanoyl-ACP,2-methylbutyryl-ACP + CoA  (cytosol)
   Genes: BD59_RS18930

5. 12-methyl-tetra-decanoyl-ACP[acyl-carrier-protein] transferase, EC 2.3.1.180
   12-methyl-tetra-decanoyl-ACP + CoA <-> acyl carrier protein + fa4coa,Anteiso-C15:0 CoA Anteisopentadecanoyl-CoA  (cytosol)
   Genes: BD59_RS18930

6. 2-methylpropionyl-CoA[acyl-carrier-protein] transferase, EC 2.3.1.180
   acyl carrier protein + isobutyryl-CoA(4-) <-> 2-methylpropionyl-ACP,isobutyryl-ACP + CoA  (cytosol)
   Genes: BD59_RS18930

7. 14-methyl-pentadecanoyl-ACP[acyl-carrier-protein] transferase, EC 2.3.1.180
   14-methyl-pentadecanoyl-ACP + CoA <-> acyl carrier protein + fa6coa,Iso-C16:0 CoA Isohexadecanoyl-CoA  (cytosol)
   Genes: BD59_RS18930

8. 15-methyl-hexa-decanoyl-ACP[acyl-carrier-protein] transferase, EC 2.3.1.180
   15-methyl-hexa-decanoyl-ACP + CoA <-> acyl carrier protein + fa11coa, Iso-C17:0 CoA Isoheptadecanoyl-CoA  (cytosol)
   Genes: BD59_RS18930

9. 13-methyl-tetra-decanoyl-ACP[acyl-carrier-protein] transferase, EC 2.3.1.180
   13-methyl-tetra-decanoyl-ACP + CoA <-> acyl carrier protein + fa3coa,Iso-C15:0 CoA Isopentadecanoyl-CoA  (cytosol)
   Genes: BD59_RS18930

10. 12-methyl-tridecanoyl-ACP[acyl-carrier-protein] transferase, EC 2.3.1.180
   12-methyl-tridecanoyl-ACP + CoA <-> acyl carrier protein + fa1coa,Iso-C14:0 CoA Isotetradecanoyl-CoA  (cytosol)
   Genes: BD59_RS18930

11. 3-methylbutanoyl-CoA[acyl-carrier-protein] transferase, EC 2.3.1.180
   acyl carrier protein + Isovaleryl-CoA <-> 3-methylbutanoyl-ACP,isovaleryl-ACP + CoA  (cytosol)
   Genes: BD59_RS18930

12. hexadecanoyl-ACP[acyl-carrier-protein] transferase, EC 2.3.1.180
   CoA + Palmitoyl-ACP (n-C16:0ACP) <-> acyl carrier protein + Palmitoyl-CoA (n-C16:0CoA)  (cytosol)
   Genes: BD59_RS18930

13. stearyl-ACP[acyl-carrier-protein] transferase, EC 2.3.1.180
   CoA + Octadecanoyl-ACP (n-C18:0ACP) <-> acyl carrier protein + Stearoyl-CoA (n-C18:0CoA)  (cytosol)
   Genes: BD59_RS18930

14. tetradecanoyl-ACP[acyl-carrier-protein] transferase, EC 2.3.1.180
   CoA + Myristoyl-ACP (n-C14:0ACP) <-> acyl carrier protein + Tetradecanoyl-CoA (n-C14:0CoA)  (cytosol)
   Genes: BD59_RS18930

15. myristoyl-1-acylglycerol-3-phosphate O-acyltransferase, EC 2.3.1.51
   1-tetradecanoyl-sn-glycerol 3-phosphate + Tetradecanoyl-CoA (n-C14:0CoA) -> CoA + 1,2-ditetradecanoyl-sn-glycerol 3-phosphate  (cytosol)
   Genes: BD59_RS08085 or WP_000965712.1

16. CDP-diacylglycerol synthetase (n-C14:0), EC 2.7.7.41
   CTP + H+ + 1,2-ditetradecanoyl-sn-glycerol 3-phosphate -> CDP-1,2-ditetradecanoylglycerol + Diphosphate  (cytosol)
   Genes: BD59_RS23775 or BD59_RS16710 or WP_000922446.1

17. CDP-Diacylglycerol pyrophostatase (n-C14:0), EC 3.6.1.26
   CDP-1,2-ditetradecanoylglycerol + H2O -> CMP + 2 H+ + 1,2-ditetradecanoyl-sn-glycerol 3-phosphate  (cytosol)
   Genes: WP_000708998.1 or BD59_RS03150

18. Phosphatidylglycerol synthase (n-C14:0), EC 2.7.8.5
   CDP-1,2-ditetradecanoylglycerol + Glycerol 3-phosphate -> CMP + H+ + Phosphatidylglycerophosphate (ditetradecanoyl, n-C14:0)  (cytosol)
   Genes: WP_001160187.1 or BD59_RS16715 or BD59_RS13665

19. phosphatidylglycerol phosphate phosphatase (n-C14:0), EC 3.1.3.27
   H2O + Phosphatidylglycerophosphate (ditetradecanoyl, n-C14:0) -> Phosphatidylglycerol (ditetradecanoyl, n-C14:0) + phosphate  (cytosol)
   Genes: (BD59_RS22685 or WP_000154044.1) or (BD59_RS17470 or WP_001256538.1)

20. myristoyl-cardiolipin synthase, EC 2.7.8.-
   2 Phosphatidylglycerol (ditetradecanoyl, n-C14:0) <-> cardiolipin (tetratetradecanoyl, n-C14:0) + Glycerol  (cytosol)
   Genes: BD59_RS17640 or BD59_RS20610

21. palmitoyl-cardiolipin synthase, EC 2.7.8.-
   2 Phosphatidylglycerol (dihexadecanoyl, n-C16:0) <-> cardiolipin (tetrahexadecanoyl, n-C16:0) + Glycerol  (cytosol)
   Genes: BD59_RS20610 or BD59_RS17640

22. stearoyl-cardiolipin synthase, EC 2.7.8.-
   2 Phosphatidylglycerol (dioctadecanoyl, n-C18:0) <-> cardiolipin (tetraoctadecanoyl, n-C18:0) + Glycerol  (cytosol)
   Genes: BD59_RS17640 or BD59_RS20610

23. anteisopentadecanoyl-cardiolipin synthase, EC 2.7.8.-
   2 Phosphatidylglycerol (12-methyl-tetradecanoyl, anteiso-C15) <-> cardiolipin (12-methyl-tetradecanoyl, anteiso-C15) + Glycerol  (cytosol)
   Genes: BD59_RS17640 or BD59_RS20610

24. anteisoheptadecanoyl-cardiolipin synthase, EC 2.7.8.-
   2 Phosphatidylglycerol (14-methyl-hexadecanoyl, anteiso-C17) <-> cardiolipin (14-methyl-hexadecanoyl, anteiso-C17) + Glycerol  (cytosol)
   Genes: BD59_RS20610 or BD59_RS17640

25. isotetradecanoyl-cardiolipin synthase, EC 2.7.8.-
   2 Phosphatidylglycerol (12-methyltridecanoyl, iso-C14) <-> cardiolipin (12-methyl-tridecanoyl, iso-C14) + Glycerol  (cytosol)
   Genes: BD59_RS17640 or BD59_RS20610

26. isopentadecanoyl-cardiolipin synthase, EC 2.7.8.-
   2 Phosphatidylglycerol (13-methyltetradecanoyl, iso-C15) <-> cardiolipin (13-methyl-tetradecanoyl, iso-C15) + Glycerol  (cytosol)
   Genes: BD59_RS20610 or BD59_RS17640

27. isohexadecanoyl-cardiolipin synthase, EC 2.7.8.-
   2 Phosphatidylglycerol (14-methylpentadecanoyl, iso-C16) <-> cardiolipin (14-methyl-pentadecanoyl, iso-C16) + Glycerol  (cytosol)
   Genes: BD59_RS17640 or BD59_RS20610

28. isoheptadecanoyl-cardiolipin synthase, EC 2.7.8.-
   2 Phosphatidylglycerol (15-methyl-hexadecanoyl, iso-C17) <-> cardiolipin (15-methyl-hexadecanoyl, iso-C17) + Glycerol  (cytosol)
   Genes: BD59_RS20610 or BD59_RS17640

29. Glycerol dehydrogenase, EC 1.1.1.6
   Glycerol + NAD+ -> glycerone + H+ + NADH  (cytosol)
   Genes: (WP_000374004.1 or BD59_RS21835 or BD59_RS03000) or (WP_000374004.1 or BD59_RS21835 or BD59_RS03000)

30. Glycerol Kinase, EC 2.7.1.30
   ATP + Glycerol -> ADP + Glycerol 3-phosphate + H+  (cytosol)
   Genes: WP_000136788.1 or BD59_RS03110

31. glycerol-3-phosphate acyltransferase (C12:0), EC 2.3.1.15
   Dodecanoyl-ACP (n-C12:0ACP) + Glycerol 3-phosphate -> 1-acyl-sn-glycerol 3-phosphate(2-) + acyl carrier protein  (cytosol)
   Genes: (BD59_RS02500 or WP_001272796.1) or (BD59_RS18940 and BD59_RS07915)

32. 1-tetradecanoyl-sn-glycerol 3-phosphate O-acyltransferase (n-C12:0), EC 2.3.1.51
   1-acyl-sn-glycerol 3-phosphate(2-) + Dodecanoyl-ACP (n-C12:0ACP) -> acyl carrier protein + 1,2-didodecanoyl-sn-glycerol 3-phosphate  (cytosol)
   Genes: WP_000965712.1 or BD59_RS08085

33. CDP-diacylglycerol synthetase (n-C12:0), EC 2.7.7.41
   CTP + H+ + 1,2-didodecanoyl-sn-glycerol 3-phosphate -> CDP-1,2-didodecanoylglycerol + Diphosphate  (cytosol)
   Genes: WP_000922446.1 or BD59_RS16710 or BD59_RS23775

34. CDP-Diacylglycerol pyrophostatase (n-C12:0), EC 3.6.1.26
   CDP-1,2-didodecanoylglycerol + H2O -> CMP + 2 H+ + 1,2-didodecanoyl-sn-glycerol 3-phosphate  (cytosol)
   Genes: WP_000708998.1 or BD59_RS03150

35. Phosphatidylglycerol synthase (n-C12:0), EC 2.7.8.5
   CDP-1,2-didodecanoylglycerol + Glycerol 3-phosphate -> CMP + H+ + Phosphatidylglycerophosphate (didodecanoyl, n-C12:0)  (cytosol)
   Genes: BD59_RS13665 or WP_001160187.1 or BD59_RS16715

36. phosphatidylglycerol phosphate phosphatase (n-C14:0), EC 3.1.3.27
   H2O + Phosphatidylglycerophosphate (didodecanoyl, n-C12:0) -> Phosphatidylglycerol (didodecanoyl, n-C12:0) + phosphate  (cytosol)
   Genes: (WP_000154044.1 or BD59_RS22685) or (BD59_RS17470 or WP_001256538.1)

37. Phosphatidylserine syntase (n-C12:0), EC 2.7.8.8
   CDP-1,2-didodecanoylglycerol + L-serine -> CMP + H+ + phosphatidylserine (didodecanoyl, n-C12:0)  (cytosol)
   Genes: BD59_RS10360

38. Phosphatidylserine decarboxylase (n-C12:0), EC 4.1.1.65
   H+ + phosphatidylserine (didodecanoyl, n-C12:0) -> CO2 + phosphatidylethanolamine (didodecanoyl, n-C12:0)  (cytosol)
   Genes: BD59_RS01795

39. Lysophospholipase L1 (2-acylglycerophosphotidate, n-C12:0), EC 3.1.1.5
   1-acyl-sn-glycerol 3-phosphate(2-) + H2O -> laurate + Glycerol 3-phosphate + H+  (cytosol)
   Genes: WP_000487654.1 or BD59_RS03800

40. glycerol-3-phosphate acyltransferase (C14:0), EC 2.3.1.15
   Glycerol 3-phosphate + Myristoyl-ACP (n-C14:0ACP) -> 1-tetradecanoyl-sn-glycerol 3-phosphate + acyl carrier protein  (cytosol)
   Genes: (WP_001272796.1 or BD59_RS02500) or (BD59_RS07915 and BD59_RS18940)

41. 1-tetradecanoyl-sn-glycerol 3-phosphate O-acyltransferase (n-C14:0), EC 2.3.1.51
   1-tetradecanoyl-sn-glycerol 3-phosphate + Myristoyl-ACP (n-C14:0ACP) -> acyl carrier protein + 1,2-ditetradecanoyl-sn-glycerol 3-phosphate  (cytosol)
   Genes: WP_000965712.1 or BD59_RS08085

42. Lysophospholipase L1 (2-acylglycerophosphotidate, n-C14:0), EC 3.1.1.5
   1-tetradecanoyl-sn-glycerol 3-phosphate + H2O -> Glycerol 3-phosphate + H+ + tetradecanoate (n-C14:0)  (cytosol)
   Genes: BD59_RS03800 or WP_000487654.1

43. glycerol-3-phosphate acyltransferase (C14:1), EC 2.3.1.15
   Glycerol 3-phosphate + cis-tetradec-7-enoyl-[acyl-carrier protein] (n-C14:1) -> 1-tetradec-7-enoyl-sn-glycerol 3-phosphate + acyl carrier protein  (cytosol)
   Genes: (WP_001272796.1 or BD59_RS02500) or (BD59_RS18940 and BD59_RS07915)

44. 1-tetradec-7-enoyl-sn-glycerol 3-phosphate O-acyltransferase (n-C14:1), EC 2.3.1.51
   1-tetradec-7-enoyl-sn-glycerol 3-phosphate + cis-tetradec-7-enoyl-[acyl-carrier protein] (n-C14:1) -> acyl carrier protein + 1,2-ditetradec-7-enoyl-sn-glycerol 3-phosphate  (cytosol)
   Genes: WP_000965712.1 or BD59_RS08085

45. CDP-diacylglycerol synthetase (n-C14:1), EC 2.7.7.41
   CTP + H+ + 1,2-ditetradec-7-enoyl-sn-glycerol 3-phosphate -> CDP-1,2-ditetradec-7-enoylglycerol + Diphosphate  (cytosol)
   Genes: BD59_RS23775 or BD59_RS16710 or WP_000922446.1

46. CDP-Diacylglycerol pyrophostatase (n-C14:1), EC 3.6.1.26
   CDP-1,2-ditetradec-7-enoylglycerol + H2O -> CMP + 2 H+ + 1,2-ditetradec-7-enoyl-sn-glycerol 3-phosphate  (cytosol)
   Genes: WP_000708998.1 or BD59_RS03150

47. Phosphatidylglycerol synthase (n-C14:1), EC 2.7.8.5
   CDP-1,2-ditetradec-7-enoylglycerol + Glycerol 3-phosphate -> CMP + H+ + Phosphatidylglycerophosphate (ditetradec-7-enoyl, n-C14:1)  (cytosol)
   Genes: BD59_RS13665 or BD59_RS16715 or WP_001160187.1

48. phosphatidylglycerol phosphate phosphatase (n-C14:1), EC 3.1.3.27
   H2O + Phosphatidylglycerophosphate (ditetradec-7-enoyl, n-C14:1) -> Phosphatidylglycerol (ditetradec-7-enoyl, n-C14:1) + phosphate  (cytosol)
   Genes: (WP_000154044.1 or BD59_RS22685) or (WP_001256538.1 or BD59_RS17470)

49. Phosphatidylserine syntase (n-C14:1), EC 2.7.8.8
   CDP-1,2-ditetradec-7-enoylglycerol + L-serine -> CMP + H+ + phosphatidylserine (ditetradec-7-enoyl, n-C14:1)  (cytosol)
   Genes: BD59_RS10360

50. Phosphatidylserine decarboxylase (n-C14:1), EC 4.1.1.65
   H+ + phosphatidylserine (ditetradec-7-enoyl, n-C14:1) -> CO2 + phosphatidylethanolamine (ditetradec-7-enoyl, n-C14:1)  (cytosol)
   Genes: BD59_RS01795

51. Lysophospholipase L1 (2-acylglycerophosphotidate, n-C14:1), EC 3.1.1.5
   1-tetradec-7-enoyl-sn-glycerol 3-phosphate + H2O -> Glycerol 3-phosphate + H+ + tetradecenoate (n-C14:1)  (cytosol)
   Genes: WP_000487654.1 or BD59_RS03800

52. glycerol-3-phosphate acyltransferase (C16:0), EC 2.3.1.15
   Glycerol 3-phosphate + Palmitoyl-ACP (n-C16:0ACP) -> 1-hexadecanoyl-sn-glycerol 3-phosphate + acyl carrier protein  (cytosol)
   Genes: (BD59_RS02500 or WP_001272796.1) or (BD59_RS07915 and BD59_RS18940)

53. palmitoyl-1-acylglycerol-3-phosphate O-acyltransferase, EC 2.3.1.51
   1-hexadecanoyl-sn-glycerol 3-phosphate + Palmitoyl-CoA (n-C16:0CoA) -> CoA + 1,2-dihexadecanoyl-sn-glycerol 3-phosphate  (cytosol)
   Genes: BD59_RS08085 or WP_000965712.1

54. CDP-diacylglycerol synthetase (n-C16:0), EC 2.7.7.41
   CTP + H+ + 1,2-dihexadecanoyl-sn-glycerol 3-phosphate -> CDP-1,2-dihexadecanoylglycerol + Diphosphate  (cytosol)
   Genes: BD59_RS23775 or BD59_RS16710 or WP_000922446.1

55. CDP-Diacylglycerol pyrophostatase (n-C16:0), EC 3.6.1.26
   CDP-1,2-dihexadecanoylglycerol + H2O -> CMP + 2 H+ + 1,2-dihexadecanoyl-sn-glycerol 3-phosphate  (cytosol)
   Genes: WP_000708998.1 or BD59_RS03150

56. Phosphatidylglycerol synthase (n-C16:0), EC 2.7.8.5
   CDP-1,2-dihexadecanoylglycerol + Glycerol 3-phosphate -> CMP + H+ + Phosphatidylglycerophosphate (dihexadecanoyl, n-C16:0)  (cytosol)
   Genes: BD59_RS13665 or BD59_RS16715 or WP_001160187.1

57. phosphatidylglycerol phosphate phosphatase (n-C16:0), EC 3.1.3.27
   H2O + Phosphatidylglycerophosphate (dihexadecanoyl, n-C16:0) -> Phosphatidylglycerol (dihexadecanoyl, n-C16:0) + phosphate  (cytosol)
   Genes: (WP_000154044.1 or BD59_RS22685) or (BD59_RS17470 or WP_001256538.1)

58. Phosphatidylserine syntase (n-C16:0), EC 2.7.8.8
   CDP-1,2-dihexadecanoylglycerol + L-serine -> CMP + H+ + phosphatidylserine (dihexadecanoyl, n-C16:0)  (cytosol)
   Genes: BD59_RS10360

59. Phosphatidylserine decarboxylase (n-C16:0), EC 4.1.1.65
   H+ + phosphatidylserine (dihexadecanoyl, n-C16:0) -> CO2 + phosphatidylethanolamine (dihexadecanoyl, n-C16:0)  (cytosol)
   Genes: BD59_RS01795

60. 1-hexadecanoyl-sn-glycerol 3-phosphate O-acyltransferase (n-C16:0), EC 2.3.1.51
   1-hexadecanoyl-sn-glycerol 3-phosphate + Palmitoyl-ACP (n-C16:0ACP) -> acyl carrier protein + 1,2-dihexadecanoyl-sn-glycerol 3-phosphate  (cytosol)
   Genes: BD59_RS08085 or WP_000965712.1

61. Lysophospholipase L1 (2-acylglycerophosphotidate, n-C16:0), EC 3.1.1.5
   1-hexadecanoyl-sn-glycerol 3-phosphate + H2O -> Glycerol 3-phosphate + H+ + Hexadecanoate (n-C16:0)  (cytosol)
   Genes: BD59_RS03800 or WP_000487654.1

62. glycerol-3-phosphate acyltransferase (C16:1), EC 2.3.1.15
   Glycerol 3-phosphate + cis-hexadec-9-enoyl-[acyl-carrier protein] (n-C16:1) -> 1-hexadec-9-enoyl-sn-glycerol 3-phosphate + acyl carrier protein  (cytosol)
   Genes: (BD59_RS02500 or WP_001272796.1) or (BD59_RS07915 and BD59_RS18940)

63. 1-hexadec-7-enoyl-sn-glycerol 3-phosphate O-acyltransferase (n-C16:1), EC 2.3.1.51
   1-hexadec-9-enoyl-sn-glycerol 3-phosphate + cis-hexadec-9-enoyl-[acyl-carrier protein] (n-C16:1) -> acyl carrier protein + 1,2-dihexadec-9-enoyl-sn-glycerol 3-phosphate  (cytosol)
   Genes: WP_000965712.1 or BD59_RS08085

64. CDP-diacylglycerol synthetase (n-C16:1), EC 2.7.7.41
   CTP + H+ + 1,2-dihexadec-9-enoyl-sn-glycerol 3-phosphate -> CDP-1,2-dihexadec-9-enoylglycerol + Diphosphate  (cytosol)
   Genes: WP_000922446.1 or BD59_RS16710 or BD59_RS23775

65. CDP-Diacylglycerol pyrophostatase (n-C16:1), EC 3.6.1.26
   CDP-1,2-dihexadec-9-enoylglycerol + H2O -> CMP + 2 H+ + 1,2-dihexadec-9-enoyl-sn-glycerol 3-phosphate  (cytosol)
   Genes: BD59_RS03150 or WP_000708998.1

66. Phosphatidylglycerol synthase (n-C16:1), EC 2.7.8.5
   CDP-1,2-dihexadec-9-enoylglycerol + Glycerol 3-phosphate -> CMP + H+ + Phosphatidylglycerophosphate (dihexadec-9-enoyl, n-C16:1)  (cytosol)
   Genes: BD59_RS16715 or WP_001160187.1 or BD59_RS13665

67. phosphatidylglycerol phosphate phosphatase (n-C16:1), EC 3.1.3.27
   H2O + Phosphatidylglycerophosphate (dihexadec-9-enoyl, n-C16:1) -> Phosphatidylglycerol (dihexadec-9-enoyl, n-C16:1) + phosphate  (cytosol)
   Genes: (BD59_RS22685 or WP_000154044.1) or (WP_001256538.1 or BD59_RS17470)

68. Phosphatidylserine syntase (n-C16:1), EC 2.7.8.8
   CDP-1,2-dihexadec-9-enoylglycerol + L-serine -> CMP + H+ + phosphatidylserine (dihexadec-9-enoyl, n-C16:1)  (cytosol)
   Genes: BD59_RS10360

69. Phosphatidylserine decarboxylase (n-C16:1), EC 4.1.1.65
   H+ + phosphatidylserine (dihexadec-9-enoyl, n-C16:1) -> CO2 + phosphatidylethanolamine (dihexadec-9enoyl, n-C16:1)  (cytosol)
   Genes: BD59_RS01795

70. Lysophospholipase L1 (2-acylglycerophosphotidate, n-C16:1), EC 3.1.1.5
   1-hexadec-9-enoyl-sn-glycerol 3-phosphate + H2O -> Glycerol 3-phosphate + H+ + Hexadecenoate (n-C16:1)  (cytosol)
   Genes: WP_000487654.1 or BD59_RS03800

71. glycerol-3-phosphate acyltransferase (C18:0), EC 2.3.1.15
   Glycerol 3-phosphate + Octadecanoyl-ACP (n-C18:0ACP) -> 1-octadecanoyl-sn-glycerol 3-phosphate + acyl carrier protein  (cytosol)
   Genes: (WP_001272796.1 or BD59_RS02500) or (BD59_RS07915 and BD59_RS18940)

72. stearoyl-1-acylglycerol-3-phosphate O-acyltransferase, EC 2.3.1.51
   1-octadecanoyl-sn-glycerol 3-phosphate + Stearoyl-CoA (n-C18:0CoA) -> CoA + 1,2-dioctadecanoyl-sn-glycerol 3-phosphate  (cytosol)
   Genes: BD59_RS08085 or WP_000965712.1

73. CDP-diacylglycerol synthetase (n-C18:0), EC 2.7.7.41
   CTP + H+ + 1,2-dioctadecanoyl-sn-glycerol 3-phosphate -> CDP-1,2-dioctadecanoylglycerol + Diphosphate  (cytosol)
   Genes: WP_000922446.1 or BD59_RS16710 or BD59_RS23775

74. CDP-Diacylglycerol pyrophostatase (n-C18:0), EC 3.6.1.26
   CDP-1,2-dioctadecanoylglycerol + H2O -> CMP + 2 H+ + 1,2-dioctadecanoyl-sn-glycerol 3-phosphate  (cytosol)
   Genes: WP_000708998.1 or BD59_RS03150

75. Phosphatidylglycerol synthase (n-C18:0), EC 2.7.8.5
   CDP-1,2-dioctadecanoylglycerol + Glycerol 3-phosphate -> CMP + H+ + Phosphatidylglycerophosphate (dioctadecanoyl, n-C18:0)  (cytosol)
   Genes: WP_001160187.1 or BD59_RS16715 or BD59_RS13665

76. phosphatidylglycerol phosphate phosphatase (n-C18:0), EC 3.1.3.27
   H2O + Phosphatidylglycerophosphate (dioctadecanoyl, n-C18:0) -> Phosphatidylglycerol (dioctadecanoyl, n-C18:0) + phosphate  (cytosol)
   Genes: (BD59_RS22685 or WP_000154044.1) or (WP_001256538.1 or BD59_RS17470)

77. Phosphatidylserine syntase (n-C18:0), EC 2.7.8.8
   CDP-1,2-dioctadecanoylglycerol + L-serine -> CMP + H+ + phosphatidylserine (dioctadecanoyl, n-C18:0)  (cytosol)
   Genes: BD59_RS10360

78. Phosphatidylserine decarboxylase (n-C18:0), EC 4.1.1.65
   H+ + phosphatidylserine (dioctadecanoyl, n-C18:0) -> CO2 + phosphatidylethanolamine (dioctadecanoyl, n-C18:0)  (cytosol)
   Genes: BD59_RS01795

79. 1-octadecanoyl-sn-glycerol 3-phosphate O-acyltransferase (n-C18:0), EC 2.3.1.51
   1-octadecanoyl-sn-glycerol 3-phosphate + Octadecanoyl-ACP (n-C18:0ACP) -> acyl carrier protein + 1,2-dioctadecanoyl-sn-glycerol 3-phosphate  (cytosol)
   Genes: WP_000965712.1 or BD59_RS08085

80. Lysophospholipase L1 (2-acylglycerophosphotidate, n-C18:0), EC 3.1.1.5
   1-octadecanoyl-sn-glycerol 3-phosphate + H2O -> Glycerol 3-phosphate + H+ + octadecanoate (n-C18:0)  (cytosol)
   Genes: BD59_RS03800 or WP_000487654.1

81. glycerol-3-phosphate acyltransferase (C18:1), EC 2.3.1.15
   Glycerol 3-phosphate + cis-octadec-11-enoyl-[acyl-carrier protein] (n-C18:1) -> 1-octadec-11-enoyl-sn-glycerol 3-phosphate + acyl carrier protein  (cytosol)
   Genes: (WP_001272796.1 or BD59_RS02500) or (BD59_RS18940 and BD59_RS07915)

82. 1-octadec-7-enoyl-sn-glycerol 3-phosphate O-acyltransferase (n-C18:1), EC 2.3.1.51
   1-octadec-11-enoyl-sn-glycerol 3-phosphate + cis-octadec-11-enoyl-[acyl-carrier protein] (n-C18:1) -> acyl carrier protein + 1,2-dioctadec-11-enoyl-sn-glycerol 3-phosphate  (cytosol)
   Genes: WP_000965712.1 or BD59_RS08085

83. CDP-diacylglycerol synthetase (n-C18:1), EC 2.7.7.41
   CTP + H+ + 1,2-dioctadec-11-enoyl-sn-glycerol 3-phosphate -> CDP-1,2-dioctadec-11-enoylglycerol + Diphosphate  (cytosol)
   Genes: WP_000922446.1 or BD59_RS16710 or BD59_RS23775

84. CDP-Diacylglycerol pyrophostatase (n-C18:1), EC 3.6.1.26
   CDP-1,2-dioctadec-11-enoylglycerol + H2O -> CMP + 2 H+ + 1,2-dioctadec-11-enoyl-sn-glycerol 3-phosphate  (cytosol)
   Genes: WP_000708998.1 or BD59_RS03150

85. Phosphatidylglycerol synthase (n-C18:1), EC 2.7.8.5
   CDP-1,2-dioctadec-11-enoylglycerol + Glycerol 3-phosphate -> CMP + H+ + Phosphatidylglycerophosphate (dioctadec-11-enoyl, n-C18:1)  (cytosol)
   Genes: BD59_RS16715 or WP_001160187.1 or BD59_RS13665

86. phosphatidylglycerol phosphate phosphatase (n-C18:1), EC 3.1.3.27
   H2O + Phosphatidylglycerophosphate (dioctadec-11-enoyl, n-C18:1) -> Phosphatidylglycerol (dioctadec-11-enoyl, n-C18:1) + phosphate  (cytosol)
   Genes: (BD59_RS22685 or WP_000154044.1) or (WP_001256538.1 or BD59_RS17470)

87. Phosphatidylserine syntase (n-C18:1), EC 2.7.8.8
   CDP-1,2-dioctadec-11-enoylglycerol + L-serine -> CMP + H+ + phosphatidylserine (dioctadec-11-enoyl, n-C18:1)  (cytosol)
   Genes: BD59_RS10360

88. Phosphatidylserine decarboxylase (n-C18:1), EC 4.1.1.65
   H+ + phosphatidylserine (dioctadec-11-enoyl, n-C18:1) -> CO2 + phosphatidylethanolamine (dioctadec-11-enoyl, n-C18:1)  (cytosol)
   Genes: BD59_RS01795

89. Lysophospholipase L1 (2-acylglycerophosphotidate, n-C18:1), EC 3.1.1.5
   1-octadec-11-enoyl-sn-glycerol 3-phosphate + H2O -> Glycerol 3-phosphate + H+ + octadecenoate (n-C18:1)  (cytosol)
   Genes: WP_000487654.1 or BD59_RS03800

90. anteisopentadecanoyl-glycerol-3-phosphate O-acyltransferase, EC 2.3.1.15
   fa4coa,Anteiso-C15:0 CoA Anteisopentadecanoyl-CoA + Glycerol 3-phosphate + H+ -> 1-anteisopentadecanoyl-sn-glycerol 3-phosphate (12-methyl-tetradecanoyl, anteiso-C15) + CoA  (cytosol)
   Genes: (BD59_RS02500 or WP_001272796.1) or (BD59_RS18940 and BD59_RS07915)

91. anteisopentadecanoyl-1-acylglycerol-3-phosphate O-acyltransferase, EC 2.3.1.51
   1-anteisopentadecanoyl-sn-glycerol 3-phosphate (12-methyl-tetradecanoyl, anteiso-C15) + fa4coa,Anteiso-C15:0 CoA Anteisopentadecanoyl-CoA -> CoA + H+ + 1,2-dianteisopentadecanoyl-sn-glycerol 3-phosphate (12-methyl-tetradecanoyl, anteiso-C15)  (cytosol)
   Genes: WP_000965712.1 or BD59_RS08085

92. anteisopentadecanoyl-phosphatidate cytidylyltransferase, EC 2.7.7.41
   CTP + H+ + 1,2-dianteisopentadecanoyl-sn-glycerol 3-phosphate (12-methyl-tetradecanoyl, anteiso-C15) -> CDP-1,2-dianteisopentadecanoylglycerol (12-methyl-tetradecanoyl, anteiso-C15) + Diphosphate  (cytosol)
   Genes: BD59_RS23775 or BD59_RS16710 or WP_000922446.1

93. anteisopentadecanoyl-CDPdiacylglycerolsn-glycerol-3-phosphate 3-phosphatidyltransferase, EC 2.7.8.5
   CDP-1,2-dianteisopentadecanoylglycerol (12-methyl-tetradecanoyl, anteiso-C15) + Glycerol 3-phosphate -> CMP + H+ + Phosphatidylglycerophosphate (12-methyl-tetradecanoyl, anteiso-C15)  (cytosol)
   Genes: BD59_RS16715 or WP_001160187.1 or BD59_RS13665

94. anteisopentadecanoyl-Phosphatidylglycerophosphate phosphohydrolase, EC 3.1.3.27
   H2O + Phosphatidylglycerophosphate (12-methyl-tetradecanoyl, anteiso-C15) -> Phosphatidylglycerol (12-methyl-tetradecanoyl, anteiso-C15) + phosphate  (cytosol)
   Genes: (BD59_RS22685 or WP_000154044.1) or (BD59_RS17470 or WP_001256538.1)

95. anteisopentadecanoyl-CDPdiacylglycerol-serine O-phosphatidyltransferase, EC 2.7.8.8
   CDP-1,2-dianteisopentadecanoylglycerol (12-methyl-tetradecanoyl, anteiso-C15) + L-serine -> CMP + H+ + Phosphatidylserine (12-methyl-tetradecanoyl, anteiso-C15)  (cytosol)
   Genes: BD59_RS10360

96. anteisopentadecanoyl-phosphatidylserine decarboxylase, EC 4.1.1.65
   H+ + Phosphatidylserine (12-methyl-tetradecanoyl, anteiso-C15) -> CO2 + Phosphatidylethanolamine (12-methyl-tetradecanoyl, anteiso-C15)  (cytosol)
   Genes: BD59_RS01795

97. anteisoheptadecanoyl-glycerol-3-phosphate O-acyltransferase, EC 2.3.1.15
   fa12coa,Anteiso-C17:0 CoA Anteisoheptadecanoyl-CoA + Glycerol 3-phosphate -> 1-anteisoheptadecanoyl-sn-glycerol 3-phosphate (14-methyl-hexadecanoyl, anteiso-C17) + CoA  (cytosol)
   Genes: (BD59_RS02500 or WP_001272796.1) or (BD59_RS18940 and BD59_RS07915)

98. anteisoheptadecanoyl-1-acylglycerol-3-phosphate O-acyltransferase, EC 2.3.1.51
   1-anteisoheptadecanoyl-sn-glycerol 3-phosphate (14-methyl-hexadecanoyl, anteiso-C17) + fa12coa,Anteiso-C17:0 CoA Anteisoheptadecanoyl-CoA -> CoA + 1,2-dianteisoheptadecanoyl-sn-glycerol 3-phosphate (14-methyl-hexadecanoyl, anteiso-C17)  (cytosol)
   Genes: BD59_RS08085 or WP_000965712.1

99. anteisoheptadecanoyl-phosphatidate cytidylyltransferase, EC 2.7.7.41
   CTP + H+ + 1,2-dianteisoheptadecanoyl-sn-glycerol 3-phosphate (14-methyl-hexadecanoyl, anteiso-C17) -> CDP-1,2-dianteisoheptadecanoylglycerol (14-methyl-hexadecanoyl, anteiso-C17) + Diphosphate  (cytosol)
   Genes: WP_000922446.1 or BD59_RS23775 or BD59_RS16710

100. anteisoheptadecanoyl-CDPdiacylglycerolsn-glycerol-3-phosphate 3-phosphatidyltransferase, EC 2.7.8.5
   CDP-1,2-dianteisoheptadecanoylglycerol (14-methyl-hexadecanoyl, anteiso-C17) + Glycerol 3-phosphate -> CMP + H+ + Phosphatidylglycerophosphate (14-methyl-hexadecanoyl, anteiso-C17)  (cytosol)
   Genes: BD59_RS13665 or BD59_RS16715 or WP_001160187.1

101. anteisoheptadecanoyl-Phosphatidylglycerophosphate phosphohydrolase, EC 3.1.3.27
   H2O + Phosphatidylglycerophosphate (14-methyl-hexadecanoyl, anteiso-C17) -> Phosphatidylglycerol (14-methyl-hexadecanoyl, anteiso-C17) + phosphate  (cytosol)
   Genes: (BD59_RS22685 or WP_000154044.1) or (WP_001256538.1 or BD59_RS17470)

102. anteisoheptadecanoyl-CDPdiacylglycerol-serine O-phosphatidyltransferase, EC 2.7.8.8
   CDP-1,2-dianteisoheptadecanoylglycerol (14-methyl-hexadecanoyl, anteiso-C17) + L-serine -> CMP + H+ + Phosphatidylserine (14-methyl-hexadecanoyl, anteiso-C17)  (cytosol)
   Genes: BD59_RS10360

103. anteisoheptadecanoyl-phosphatidylserine decarboxylase, EC 4.1.1.65
   H+ + Phosphatidylserine (14-methyl-hexadecanoyl, anteiso-C17) -> CO2 + Phosphatidylethanolamine (14-methyl-hexadecanoyl, anteiso-C17)  (cytosol)
   Genes: BD59_RS01795